AGORA2 Salmonella enterica subsp enterica serovar Enteritidis str 18569: Pyrimidine catabolism
Organism: Salmonella enterica subsp enterica serovar Enteritidis str 18569
16 reactions and 20 genes.

1. ATP:2-deoxy-5-hydroxymethylcytidine-5-diphosphate phosphotransferase
   2-Deoxy-5-hydroxymethylcytidine-5-diphosphate + ATP <-> 2-Deoxy-5-hydroxymethylcytidine-5-triphosphate + ADP  (cytosol)
   Genes: WP_000963846.1

2. Cytosine Deaminase, EC 3.5.4.1
   cytosine + H2O + H+ -> Ammonium + uracil  (cytosol)
   Genes: SEE18569_RS02510 or WP_001180689.1
   Rhea 20608; KEGG R00974; MetaNetX MNXR96927

3. Pyrimidine-Nucleoside Phosphorylase (Uracil), EC 2.4.2.2, 2.4.2.3
   phosphate + Uridine <-> alpha-D-Ribose 1-phosphate + uracil  (cytosol)
   Genes: WP_000045169.1 or SEE18569_RS22065
   Rhea 24391; KEGG R01876; MetaNetX MNXR103377

4. dCTP aminohydrolase (dUMP-forming)
   dCTP + 2 H2O -> dUMP + Ammonium + Diphosphate  (cytosol)
   Genes: WP_000553526.1 or SEE18569_RS07665
   MetaNetX MNXR93919

5. 5-Nucleotidase (dUMP), EC 3.1.3.5, 3.1.3.89
   dUMP + H2O -> Deoxyuridine + phosphate  (cytosol)
   Genes: (SEE18569_RS16560 or SEE18569_RS18820 or SEE18569_RS21370) or SEE18569_RS04580
   Rhea 29358; KEGG R02102; MetaNetX MNXR102028

6. Dihydropyrimidinase (5, 6-Dihydrouracil), EC 3.5.2.2
   5,6-dihydrouracil + H2O -> N-carbamoyl-beta-alaninate + H+  (cytosol)
   Genes: SEE18569_RS06205
   Rhea 16124; KEGG R02269; MetaNetX MNXR97432

7. Dihydropyrimidinase (Dihydrothymine), EC 3.5.2.2
   5,6-dihydrothymine + H2O -> 3-Ureidoisobutyrate + H+  (cytosol)
   Genes: SEE18569_RS06205
   MetaNetX MNXR97433

8. DUTP Diphosphatase, EC 3.6.1.-, 3.6.1.23, 3.6.1.9
   dUTP + H2O -> dUMP + H+ + Diphosphate  (cytosol)
   Genes: (SEE18569_RS00505 or WP_000976078.1) or (SEE18569_RS03140 or WP_001281933.1 or WP_001520197.1)
   Rhea 10251; KEGG R02100; MetaNetX MNXR97822

9. 5-Methylcytosine aminohydrolase, EC 3.5.4.1
   5-Methylcytosine + H2O + H+ -> Ammonium + Thymine  (cytosol)
   Genes: WP_001180689.1 or SEE18569_RS02510
   MetaNetX MNXR83288

10. Thymidine Phosphorylase, EC 2.4.2.2, 2.4.2.4
   phosphate + Thymidine <-> 2-Deoxy-D-ribose 1-phosphate + Thymine  (cytosol)
   Genes: WP_000477838.1 or SEE18569_RS19130
   KEGG R01570; MetaNetX MNXR104887

11. 5-Nucleotidase (UMP), EC 3.1.3.5
   H2O + UMP -> phosphate + Uridine  (cytosol)
   Genes: SEE18569_RS21370 or SEE18569_RS16560 or SEE18569_RS18820
   Rhea 29362; KEGG R00963; MetaNetX MNXR102032

12. 5-Nucleotidase (dCMP), EC 3.1.3.5, 3.1.3.89
   dCMP + H2O -> Deoxycytidine + phosphate  (cytosol)
   Genes: SEE18569_RS16560 or SEE18569_RS18820 or SEE18569_RS21370
   Rhea 29366; KEGG R01664; MetaNetX MNXR102033

13. Deoxycytidine Deaminase, EC 3.5.4.5
   Deoxycytidine + H2O + H+ -> Deoxyuridine + Ammonium  (cytosol)
   Genes: (SEE18569_RS07665 or WP_000553526.1) or SEE18569_RS16325
   Rhea 13436; KEGG R02485; MetaNetX MNXR97207

14. 5-Nucleotidase (CMP), EC 3.1.3.5, 3.1.3.91
   CMP + H2O -> Cytidine + phosphate  (cytosol)
   Genes: SEE18569_RS16560 or SEE18569_RS18820 or SEE18569_RS21370
   Rhea 29370; KEGG R00511; MetaNetX MNXR102034

15. Cytidine Deaminase, EC 3.5.4.5
   Cytidine + H2O + H+ -> Ammonium + Uridine  (cytosol)
   Genes: (SEE18569_RS07665 or WP_000553526.1) or SEE18569_RS16325
   Rhea 16072; KEGG R01878; MetaNetX MNXR97039

16. 5-Nucleotidase (dTMP), EC 3.1.3.35, 3.1.3.5, 3.1.3.89
   dTMP + H2O -> phosphate + Thymidine  (cytosol)
   Genes: SEE18569_RS21370 or SEE18569_RS18820 or SEE18569_RS16560
   Rhea 11083; KEGG R01569; MetaNetX MNXR102035